Streptomycin biosynthesis in Aeromonas hydrophila subsp. hydrophila (strain ATCC 7966 / NCIB 9240)
Subsystem of Path2Models BMID000000141012, a genome-scale metabolic model of Aeromonas hydrophila subsp. hydrophila (strain ATCC 7966 / NCIB 9240). It holds 7 reactions and 8 genes.
The model assigns no subsystems; reactions are grouped by the KEGG pathway of their KEGG reaction, so a group may be only a fragment of its pathway. Arrows are two-way because the pipeline did not curate directions.

- H(+) + beta-D-glucose 6-phosphate(2-) + ADP ⇌ ATP + D-glucopyranose in the intracellular. ATP:D-glucose 6-phosphotransferase (EC 2.7.1.1, 2.7.1.2), encoded by glk.
- H2O + 1D-myo-inositol 3-phosphate(2-) ⇌ myo-inositol + phosphate in the intracellular. 1D-myo-Inositol 3-phosphate phosphohydrolase (EC 3.1.3.25), encoded by suhB.
- H(+) + dTDP-4-dehydro-6-deoxy-L-mannose(2-) + NADPH ⇌ NADP(+) + dTDP-6-deoxy-beta-L-mannose in the intracellular. dTDP-6-deoxy-L-talose:NADP+ 4-oxidoreductase (EC 1.1.1.133, 1.1.1.134), encoded by rfbD.
- dTDP-4-dehydro-6-deoxy-L-mannose(2-) ⇌ dTDP-4-dehydro-6-deoxy-alpha-D-glucose in the intracellular. dTDP-4-dehydro-6-deoxy-D-glucose 3,5-epimerase (EC 5.1.3.13), encoded by rfbC or AHA_RS21030.
- H2O + dTDP-4-dehydro-6-deoxy-alpha-D-glucose ⇌ dTDP-alpha-D-glucose in the intracellular. dTDPglucose 4,6-hydro-lyase (EC 4.2.1.46), encoded by rfbB.
- H(+) + diphosphate(3-) + dTDP-alpha-D-glucose ⇌ H(+) + dTTP(3-) + alpha-D-glucose 1-phosphate(2-) in the intracellular. dTTP:alpha-D-glucose-1-phosphate thymidylyltransferase (EC 2.7.7.24, 2.7.7.33), encoded by rfbA.
- beta-D-glucose 6-phosphate(2-) ⇌ alpha-D-glucose 1-phosphate(2-) in the intracellular. alpha-D-Glucose 1-phosphate 1,6-phosphomutase (EC 5.4.2.2, 5.4.2.5), encoded by pgm.